SRR9220388.asm1 (Gibbons-Lab/2021_microbiome_course_data): Energy Metabolism
Organism: an organism or community that the file does not name
7 reactions and 15 genes.
The model file names no subsystems; reactions are grouped by the subsystem or pathway that their identifiers have in BiGG, VMH, KEGG or MetaCyc, so a group may be only a fragment of its pathway.

reaction | equation | compartment | EC | gene rule | PMID
CYOO2pp: Cytochrome-c oxidase (2 protons translocated) periplasm | 2 Ferrocytochrome C [cytosol] + 4 H+ [cytosol] + 0.5 O2 [cytosol] => 2 Ferricytochrome c [cytosol] + H2O [cytosol] + 2 H+ [periplasm] | several | 1.9.3.1 | k141_2953_68 and k141_2953_69 | -
CYTBCYTC: Cytochrome b Cytochrome c electron transfer | Ferricytochrome c + Ferrocytochrome c C42H53FeN8O6S2 <=> Ferricytochrome b + Ferrocytochrome C | cytosol | - | k141_1964_22 | -
CYTBMQOR2pp: Cytochrome b Menaquinone oxidoreductase | 2 Ferricytochrome b [cytosol] + Menaquinol 8 [cytosol] => 2 Ferrocytochrome c C42H53FeN8O6S2 [cytosol] + 2 H+ [periplasm] + Menaquinone 8 [cytosol] | several | - | k141_2287_47 | -
FADMQOR: Menaquinone:FAD oxidoreductase | FADH2 + Menaquinone 8 => FAD + Menaquinol 8 | cytosol | - | k141_2287_19 or k141_2534_2 or k141_523_94 | -
CYTMQOR3pp: Menaquinone cytochrome oxidoreductase (periplasmic) 3 proton translocated / 2e- | 2 Ferricytochrome c [cytosol] + H+ [cytosol] + Menaquinol 8 [cytosol] => 2 Ferrocytochrome C [cytosol] + 3 H+ [periplasm] + Menaquinone 8 [cytosol] | several | - | k141_2177_49 | -
FDH5r2pp: Formate Dehydrogenase (menaquinone-8) (periplasm) 2 protons | Formate [periplasm] + 3 H+ [cytosol] + Menaquinone 8 [cytosol] => CO2 [periplasm] + 2 H+ [periplasm] + Menaquinol 8 [cytosol] | several | 1.2.2.1 | k141_415_20 and k141_415_21 | -
HYD2: Hydrogenase (menaquinone8: 2 protons) | Hydrogen [cytosol] + 2 H+ [cytosol] + Menaquinone 8 [cytosol] => 2 H+ [extracellular space] + Menaquinol 8 [cytosol] | several | - | k141_2889_30 and k141_434_65 and k141_460_123 and k141_460_124 and k141_460_143 | -